1338.85 (emmamglass/PATHGENN): Propanoate metabolism
Organism: Streptococcus intermedius
4 reactions and 6 genes.
The model file names no subsystems; reactions are grouped by the subsystem or pathway that their identifiers have in BiGG, VMH, KEGG or MetaCyc, so a group may be only a fragment of its pathway.
Identifiers like sib:SIR_0813 are KEGG genes, often of other species, which seem to stand in for this genome's matching genes.

1. 2-Hydroxybutyrate:NAD+ oxidoreductase (rxn00741_c), EC 1.1.1.27
   2-Hydroxybutyrate + NAD <=> NADH + H+ + 2-Oxobutyrate  (cytosol)
   Genes: sib:SIR_0813

2. 2-Oxobutanoate formate lyase (rxn35425_c), EC 2.3.1.-, 2.3.1.54
   2-Oxobutyrate + CoA <=> Propionyl-CoA + Formate  (cytosol)
   Genes: sie:SCIM_0189 or sie:SCIM_0562

3. PTAALT-RXN (rxn28107_c), EC 2.3.1.-, 2.3.1.222, 2.3.1.8
   Phosphate + Propionyl-CoA <=> CoA + Propionyl phosphate  (cytosol)
   Genes: sib:SIR_0570

4. ATP:propanoate phosphotransferase (rxn28091_c), EC 2.7.2.1, 2.7.2.15
   Propionate + ATP <=> Propionyl phosphate + ADP  (cytosol)
   Genes: achr:C2U31_11105 or siu:SII_1653

Genes: sie:SCIM_0189, sie:SCIM_0562, sib:SIR_0813, achr:C2U31_11105, siu:SII_1653, sib:SIR_0570